A KEGG organism pathway
Organism: Chlamydia pecorum W73 (Prokaryotes > Bacteria > Chlamydiota > Chlamydia)
Genes are placed on KEGG's reference pathway by orthology. The organism may not use every step.

## Reactions
L-Arginine => Agmatine. L-Arginine <=> Agmatine + CO2 (R00566, EC 4.1.1.19). Catalysed by arginine decarboxylase: CPE2_0700.
L-erythro-4-Hydroxyglutamate => (4R)-4-Hydroxy-2-oxoglutarate. L-erythro-4-Hydroxyglutamate + 2-Oxoglutarate <=> (4R)-4-Hydroxy-2-oxoglutarate + L-Glutamate (R05052, EC 2.6.1.1). Catalysed by aspartate aminotransferase: CPE2_0006.

This pathway is Arginine and proline metabolism - Chlamydia pecorum W73.
KEGG pathway cper00330
Class: Metabolism > Amino acid metabolism
